One subsystem of AGORA2 Escherichia coli Envira 8 11, a genome-scale metabolic model of Escherichia coli Envira 8 11, version 2.01: 21 reactions and 19 genes.

1. acetyl-CoA C-acyltransferase (butanoyl-CoA) (r), EC 2.3.1.16
   Acetyl-CoA + Butanoyl-CoA <-> 3-Oxohexanoyl-CoA + CoA  (cytosol)
   Genes: (ECENVIRA811_RS24850 or ECENVIRA811_RS15835 or WP_000438729.1 or WP_000531954.1) or (ECENVIRA811_RS18715 or ECENVIRA811_RS24850 or WP_000656022.1 or ECENVIRA811_RS15835)

2. acetyl-CoA C-acyltransferase (hexanoyl-CoA) (r), EC 2.3.1.16
   Acetyl-CoA + Hexanoyl-CoA (n-C6:0CoA) <-> 3-Oxooctanoyl-CoA + CoA  (cytosol)
   Genes: ECENVIRA811_RS24850 or ECENVIRA811_RS15835 or WP_000531954.1 or WP_000438729.1

3. acetyl-CoA C-acyltransferase (octanoyl-CoA) (r), EC 2.3.1.16
   Acetyl-CoA + Octanoyl-CoA (n-C8:0CoA) <-> 3-Oxodecanoyl-CoA + CoA  (cytosol)
   Genes: ECENVIRA811_RS24850 or WP_000438729.1 or WP_000531954.1 or ECENVIRA811_RS15835

4. acetyl-CoA C-acyltransferase (decanoyl-CoA) (r), EC 2.3.1.16
   Acetyl-CoA + Decanoyl-CoA (n-C10:0CoA) <-> 3-Oxododecanoyl-CoA + CoA  (cytosol)
   Genes: WP_000438729.1 or WP_000531954.1 or ECENVIRA811_RS15835 or ECENVIRA811_RS24850

5. acetyl-CoA C-acyltransferase (dodecanoyl-CoA) (r), EC 2.3.1.16
   Acetyl-CoA + Dodecanoyl-CoA (n-C12:0CoA) <-> 3-Oxotetradecanoyl-CoA + CoA  (cytosol)
   Genes: ECENVIRA811_RS15835 or WP_000438729.1 or WP_000531954.1 or ECENVIRA811_RS24850

6. acetyl-CoA C-acyltransferase (tetradecanoyl-CoA) (r), EC 2.3.1.16
   Acetyl-CoA + Tetradecanoyl-CoA (n-C14:0CoA) <-> 3-oxopalmitoyl-CoA(4-) + CoA  (cytosol)
   Genes: ECENVIRA811_RS15835 or WP_000531954.1 or WP_000438729.1 or ECENVIRA811_RS24850

7. O-Acylcarnitine acylhydrolase
   H2O + O-Acylcarnitine <-> R total + L-Carnitine + H+  (cytosol)
   Genes: WP_000815435.1 or ECENVIRA811_RS06260

8. crotonobetainyl-CoA: carnitine CoA transferase, EC 2.8.3.21
   L-Carnitine + crotonobetainyl-CoA <-> L-Carnitinyl-CoA + crotonobetaine  (cytosol)
   Genes: ECENVIRA811_RS02465

9. Butyrobetainyl-CoA conversion to crotonobetainyl-CoA
   gamma-butyrobetainyl-CoA + NAD+ <-> crotonobetainyl-CoA + H+ + NADH  (cytosol)

10. Acylcoa Hydrolase, Cis, Cis-11, 14-Eicosadienoyl Coenzyme A
   cis,cis-11,14-eicosadienoyl-CoA + H2O -> CoA + Cis,Cis-11,14-Eicosadienoic Acid + H+  (cytosol)
   Genes: ECENVIRA811_RS14700 or ECENVIRA811_RS04300

11. (13Z,16Z)-Docosadi-13,16-enoyl-CoA hydrolase
   (13Z,16Z)-Docosadi-13,16-enoyl-CoA + H2O <-> CoA + 13,16-Docosadienoic acid + 2 H+  (cytosol)
   Genes: ECENVIRA811_RS14700 or ECENVIRA811_RS04300

12. fatty-acyl-ACP hydrolase, EC 3.1.2.21
   H2O + Octanoyl-ACP (n-C8:0ACP) -> acyl carrier protein + H+ + octanoate (n-C8:0)  (cytosol)
   Genes: ECENVIRA811_RS04300 or ECENVIRA811_RS14700

13. Acetyl Coenzyme A Acp Transacylase, EC 2.3.1.38
   acyl carrier protein + Acetyl-CoA <-> Acetyl-ACP + CoA  (cytosol)
   Genes: ECENVIRA811_RS08395 and ECENVIRA811_RS08415

14. fatty-acyl-ACP hydrolase
   Decanoyl-ACP (n-C10:0ACP) + H2O <-> acyl carrier protein + caprate + H+  (cytosol)
   Genes: ECENVIRA811_RS14700 or ECENVIRA811_RS04300

15. Malonyl Coenzyme A-Acp Transacylase, EC 2.3.1.85
   acyl carrier protein + Malonyl-CoA <-> CoA + Malonyl-[acyl-carrier protein]  (cytosol)
   Genes: ECENVIRA811_RS08400

16. (3S)-3-Hydroxyacyl-CoA:NAD+ oxidoreductase
   (S)-3-Hydroxyacyl-CoA + NAD+ <-> 3-Oxoacyl-CoA + H+ + NADH  (cytosol)
   Genes: ECENVIRA811_RS15830 or ECENVIRA811_RS24855

17. Palmitoyl Coenzyme A Hydrolase, EC 3.1.2.2
   clupanodonyl CoA + H2O -> clupanodonic acid + CoA + H+  (cytosol)
   Genes: ECENVIRA811_RS14700 or ECENVIRA811_RS04300

18. Palmitoyl Coenzyme A Hydrolase, EC 3.1.2.2
   11Z,14Z,17Z-Eicosatrienoyl Coenzyme A + H2O -> 11,14,17-Eicosatrienoic acid + CoA + H+  (cytosol)
   Genes: ECENVIRA811_RS14700 or ECENVIRA811_RS04300

19. Palmitoyl Coenzyme A Hydrolase, EC 3.1.2.2
   adrenyl coenzyme A + H2O -> adrenic acid + CoA + H+  (cytosol)
   Genes: ECENVIRA811_RS04300 or ECENVIRA811_RS14700

20. Palmitoyl-CoA:retinol O-acyltransferase
   O2 + Palmitoyl-CoA (n-C16:0CoA) + All-trans-Retinol -> Retinyl Palmitate + CoA + H2O  (cytosol)
   Genes: WP_000086722.1 or ECENVIRA811_RS15385

21. (5-Glutamyl)-Peptide:Amino-Acid 5-Glutamyltransferase Arachidonic Acid Metabolism, EC 3.4.19.14
   H2O + leukotriene C4(2-) <-> L-glutamate + Leukotriene D4  (cytosol)
   Genes: WP_000513752.1

Genes: ECENVIRA811_RS24850, ECENVIRA811_RS15835, WP_000438729.1, WP_000531954.1, ECENVIRA811_RS18715, WP_000656022.1, WP_000815435.1, ECENVIRA811_RS06260, ECENVIRA811_RS08395, ECENVIRA811_RS08415, ECENVIRA811_RS14700, ECENVIRA811_RS04300, ECENVIRA811_RS02465, ECENVIRA811_RS15830, ECENVIRA811_RS24855, ECENVIRA811_RS08400, WP_000086722.1, ECENVIRA811_RS15385, WP_000513752.1

Subsystem: Fatty acid oxidation